Path2Models BMID000000141341: genome-scale metabolic model of Bordetella parapertussis (strain 12822 / ATCC BAA-587 / NCTC 13253)
Generated automatically from KEGG and MetaCyc with the SuBliMinaL Toolbox for the Path2Models project (PMID 24180668). The file also holds 1828 placeholder transport steps without genes, one for each metabolite, which are not listed.

The model has 1845 reactions, 3597 metabolites and 1631 genes. Metabolites by compartment: intracellular 1782, extracellular 1782, biomass 33.
The model assigns no subsystems; reactions are grouped by the KEGG pathway of their KEGG reaction, so a group may be only a fragment of its pathway. Arrows are two-way because the pipeline did not curate directions.

Subsystems (reactions, genes):
- Reactions with no subsystem: 608, 504
- Purine metabolism: 88, 96
- Arginine and proline metabolism: 57, 90
- Pyrimidine metabolism: 53, 62
- Fatty acid biosynthesis: 45, 34
- Pyruvate metabolism: 44, 100
- Glycine, serine and threonine metabolism: 40, 73
- Fatty acid degradation: 35, 51
- Glyoxylate and dicarboxylate metabolism: 34, 90
- Cysteine and methionine metabolism: 34, 41
- Glycolysis / Gluconeogenesis: 33, 78
- Carbon fixation pathways in prokaryotes: 31, 115
- Phenylalanine, tyrosine and tryptophan biosynthesis: 31, 43
- Butanoate metabolism: 30, 93
- Methane metabolism: 29, 80
- Amino sugar and nucleotide sugar metabolism: 29, 38
- Alanine, aspartate and glutamate metabolism: 29, 67
- Phenylalanine metabolism: 29, 60
- Valine, leucine and isoleucine degradation: 28, 62
- Benzoate degradation: 28, 53
- Citrate cycle (TCA cycle): 26, 55
- Propanoate metabolism: 26, 54
- One carbon pool by folate: 26, 29
- Aminoacyl-tRNA biosynthesis: 26, 52
- Fatty acid elongation: 25, 33
- Tryptophan metabolism: 24, 41
- Ubiquinone and other terpenoid-quinone biosynthesis: 24, 27
- Valine, leucine and isoleucine biosynthesis: 24, 54
- Glycerophospholipid metabolism: 24, 24
- Nicotinate and nicotinamide metabolism: 23, 27
- Folate biosynthesis: 23, 19
- Pantothenate and CoA biosynthesis: 21, 52
- Aminobenzoate degradation: 20, 27
- Carbon fixation in photosynthetic organisms: 19, 38
- Lipopolysaccharide biosynthesis: 19, 27
- Biotin metabolism: 19, 28
- Porphyrin and chlorophyll metabolism: 19, 25
- Terpenoid backbone biosynthesis: 18, 30
- Tyrosine metabolism: 18, 34
- Vitamin B6 metabolism: 18, 14
- Pentose phosphate pathway: 17, 28
- Toluene degradation: 17, 26
- beta-Alanine metabolism: 16, 33
- Lysine biosynthesis: 16, 32
- Biosynthesis of unsaturated fatty acids: 15, 29
- Lysine degradation: 15, 38
- Peptidoglycan biosynthesis: 15, 20
- Naphthalene degradation: 15, 9
- Glutathione metabolism: 14, 33
- Nitrogen metabolism: 13, 26
- Histidine metabolism: 13, 28
- Sulfur metabolism: 12, 17
- Riboflavin metabolism: 12, 15
- Starch and sucrose metabolism: 11, 14
- Chlorocyclohexane and chlorobenzene degradation: 11, 13
- C5-Branched dibasic acid metabolism: 10, 30
- Fructose and mannose metabolism: 9, 19
- Inositol phosphate metabolism: 9, 11
- Styrene degradation: 9, 25
- Chloroalkane and chloroalkene degradation: 9, 15
- Fluorobenzoate degradation: 9, 6
- Thiamine metabolism: 9, 12
- Ascorbate and aldarate metabolism: 8, 10
- Cyanoamino acid metabolism: 8, 24
- Dioxin degradation: 8, 11
- Glycerolipid metabolism: 8, 16
- Nitrotoluene degradation: 8, 7
- Taurine and hypotaurine metabolism: 7, 21
- Streptomycin biosynthesis: 7, 11
- Xylene degradation: 7, 8
- Carotenoid biosynthesis: 7, 3
- D-Glutamine and D-glutamate metabolism: 6, 11
- Geraniol degradation: 6, 16
- Selenocompound metabolism: 6, 10
- alpha-Linolenic acid metabolism: 6, 11
- Lipoic acid metabolism: 6, 3
- Polycyclic aromatic hydrocarbon degradation: 5, 4
- Galactose metabolism: 4, 5
- Pentose and glucuronate interconversions: 4, 11
- Synthesis and degradation of ketone bodies: 4, 23
- Caprolactam degradation: 4, 15
- Phosphonate and phosphinate metabolism: 4, 5
- D-Alanine metabolism: 4, 11
- Polyketide sugar unit biosynthesis: 4, 6
- Limonene and pinene degradation: 4, 11
- Glucosinolate biosynthesis: 3, 4
- Tropane, piperidine and pyridine alkaloid biosynthesis: 3, 10
- Bisphenol degradation: 3, 3
- D-Arginine and D-ornithine metabolism: 3, 2
- Arachidonic acid metabolism: 3, 7
- Biosynthesis of siderophore group nonribosomal peptides: 3, 5
- Novobiocin biosynthesis: 2, 8
- Isoquinoline alkaloid biosynthesis: 2, 6
- Ethylbenzene degradation: 2, 7
- Butirosin and neomycin biosynthesis: 2, 3
- Primary bile acid biosynthesis: 2, 2
- Ether lipid metabolism: 2, 1
- Zeatin biosynthesis: 2, 1
- Retinol metabolism: 2, 2
- Atrazine degradation: 1, 6
- Benzoxazinoid biosynthesis: 1, 2
- Biosynthesis of vancomycin group antibiotics: 1, 2
- Tetracycline biosynthesis: 1, 6
- Aflatoxin biosynthesis: 1, 6
- Biosynthesis of type II polyketide products: 1, 1
- Penicillin and cephalosporin biosynthesis: 1, 1
- Biosynthesis of ansamycins: 1, 2
- Drug metabolism - other enzymes: 1, 1

Biomass reaction BIOMASS_REACTION: glycine + L-tyrosine zwitterion + L-aspartate(1-) + L-lysinium(1+) + L-threonine zwitterion + L-isoleucine zwitterion + L-leucine zwitterion + L-valine zwitterion + L-argininium(1+) + L-asparagine zwitterion + glutamate(1-) + L-glutamine zwitterion + L-proline + L-histidine zwitterion + L-alanine zwitterion + L-serine + L-cysteine zwitterion + L-methionine zwitterion + L-phenylalanine + L-tryptophan zwitterion + AMP + GMP(3-) + CMP + UMP(2-) + dAMP + dGMP(2-) + dCMP(2-) + dTMP + glycogen + ATP => ADP + phosphate + biomass